One subsystem of 519441.6 (emmamglass/PATHGENN), a genome-scale metabolic model of Streptobacillus moniliformis DSM 12112: 7 reactions and 3 genes.
The model file names no subsystems; reactions are grouped by the subsystem or pathway that their identifiers have in BiGG, VMH, KEGG or MetaCyc, so a group may be only a fragment of its pathway.
The model names genes by KEGG entries, such as smf:Smon_1204. These are probably homologs, not this organism's own genes.

1. 1-Deoxy-D-xylulose-5-phosphate pyruvate-lyase (carboxylating), EC 2.2.1.7
   Pyruvate + H+ + Glyceraldehyde3-phosphate => 1-deoxy-D-xylulose5-phosphate + CO2  (cytosol)

2. ATP:4-amino-2-methyl-5-phosphomethylpyrimidine phosphotransferase, EC 2.7.4.7
   ATP + 4-Amino-5-phosphomethyl-2-methylpyrimidine => ADP + 4-Amino-2-methyl-5-diphosphomethylpyrimidine  (cytosol)

3. 2-Methyl-4-Amino-5-Hydroxymethylpyrimidine-Diphosphate:4-Methyl-5-(2-Phosphoethyl)-Thiazole 2-Methyl-4-Aminopyridine-5-Methenyltransferase, EC 2.5.1.3
   4-Amino-2-methyl-5-diphosphomethylpyrimidine + 4-Methyl-5--2-phosphoethyl-thiazole + H+ => PPi + Thiamine phosphate  (cytosol)

4. Rxnqt-4191.D, EC 3.1.3.-, 3.1.3.100, 3.1.3.2
   Thiamine phosphate + H2O => Thiamin + Phosphate + H+  (cytosol)
   Genes: smf:Smon_1204 or psuu:Psuf_007680

5. Thiamine Pyrophosphokinase, EC 2.7.6.2
   ATP + Thiamin <=> AMP + TPP + H+  (cytosol)
   Genes: smf:Smon_1253

6. Thiamin Diphosphate Phosphohydrolase, EC 3.6.1.15
   H2O + TPP <=> Phosphate + H+ + Thiamine phosphate  (cytosol)
   Genes: smf:Smon_1204 or psuu:Psuf_007680

7. Thiamin Monophosphate Phosphohydrolase, EC 3.1.3.-, 3.1.3.100, 3.1.3.2
   Phosphate + H+ + Thiamin => H2O + Thiamine phosphate  (cytosol)

Genes: smf:Smon_1204, psuu:Psuf_007680, smf:Smon_1253

Subsystem: Thiamine metabolism